AGORA 1.03 Flavonifractor plautii ATCC 29863: Valine, leucine, and isoleucine metabolism
Organism: Flavonifractor plautii ATCC 29863
26 reactions and 28 genes.

1. (R)-2,3-Dihydroxy-3-methylpentanoate:NADP+ oxidoreductase (23DHMPO)
   (R)-2,3-Dihydroxy-3-methylpentanoate + NADP+ <-> (R)-3-Hydroxy-3-methyl-2-oxopentanoate + H+ + NADPH  (cytosol)
   Genes: g.26645.CDS.1608 or g.26645.CDS.1608

2. (S)-2-Aceto-2-hydroxybutanoate isomerase (2AHBUTI)
   (S)-2-Aceto-2-hydroxybutanoate <-> (R)-3-Hydroxy-3-methyl-2-oxopentanoate  (cytosol)
   Genes: g.26645.CDS.1608 or g.26645.CDS.1608

3. dihydroxy-acid dehydratase (2,3-dihydroxy-3-methylbutanoate) (DHAD1), EC 4.2.1.9
   (R)-2,3-Dihydroxy-3-methylbutanoate -> 3-methyl-2-oxobutanoate + H2O  (cytosol)
   Genes: g.26645.CDS.416 or g.26645.CDS.1734 or g.26645.CDS.786

4. 3-methyl-2-oxobutanoate synthase (3MOBS)
   3-Carboxy-3-hydroxy-4-methylpentanoate + CoA + H+ <-> 3-methyl-2-oxobutanoate + Acetyl-CoA + H2O  (cytosol)
   Genes: g.26645.CDS.2156

5. 2-oxoisovalerate dehydrogenase (acylating; 3-methyl-2-oxobutanoate) (OIVD2), EC 1.2.1.25
   3-methyl-2-oxobutanoate + CoA + NAD+ -> CO2 + isobutyryl-CoA(4-) + NADH  (cytosol)

6. acyl-CoA dehydrogenase (Isobutiryl-CoA) (ACOADH2), EC 1.3.99.2
   2 isobutyryl-CoA(4-) + O2 -> 2 2-Methylprop-2-enoyl-CoA + 2 H2O  (cytosol)
   Genes: g.26645.CDS.2920 or g.26645.CDS.3422

7. Dihydroxy-acid dehydratase (2,3-dihydroxy-3-methylpentanoate) (DHAD2), EC 4.2.1.9
   (R)-2,3-Dihydroxy-3-methylpentanoate -> 3-methyl-2-oxopentanoate + H2O  (cytosol)
   Genes: g.26645.CDS.786 or g.26645.CDS.416 or g.26645.CDS.1734

8. 2-oxoisovalerate dehydrogenase (acylating; 3-methyl-2-oxopentanoate) (OIVD3), EC 1.2.1, 1.2.1.25
   3-methyl-2-oxopentanoate + CoA + NAD+ -> 2-methylbutanoyl-CoA(4-) + CO2 + NADH  (cytosol)

9. (S)-2-methylbutanoyl-CoA:oxygen 2,3-oxidoreductase (ACOAD20), EC 1.3.99.2
   2 2-methylbutanoyl-CoA(4-) + O2 -> 2 2-methylcrotonoyl-CoA(4-) + 2 H2O  (cytosol)
   Genes: g.26645.CDS.3422 or g.26645.CDS.2920

10. 3 hydroxyisobutyrate dehydrogenase (HIBD)
   3-hydroxy-2-methylpropanoate + NAD+ -> 2-methyl-3-oxopropanoate + H+ + NADH  (cytosol)
   Genes: g.26645.CDS.43 or g.26645.CDS.2040 or g.26645.CDS.2695

11. 3-isopropylmalate dehydrogenase (EC 1.1.1.85) (IPMDr)
   3-Carboxy-2-hydroxy-4-methylpentanoate + NAD+ <-> 3-Carboxy-4-methyl-2-oxopentanoate + H+ + NADH  (cytosol)
   Genes: (g.26645.CDS.721 or g.26645.CDS.730) or (g.26645.CDS.721 or g.26645.CDS.730)

12. 2-Oxo-4-methyl-3-carboxypentanoate decarboxylation (OMCDC), EC 1.1.1.85
   3-Carboxy-4-methyl-2-oxopentanoate + H+ -> 4-methyl-2-oxopentanoate + CO2  (cytosol)
   Genes: g.26645.CDS.721 or g.26645.CDS.730

13. Leucine Transaminase (LEUTA), EC 2.6.1.42, 2.6.1.6, 2.6.1.67
   2-Oxoglutarate + L-leucine <-> 4-methyl-2-oxopentanoate + L-glutamate(1-)  (cytosol)

14. 2-oxoisovalerate dehydrogenase (acylating; 4-methyl-2-oxopentaoate) (OIVD1r), EC 1.2.1, 1.2.1.25
   4-methyl-2-oxopentanoate + CoA + NAD+ <-> CO2 + Isovaleryl-CoA + NADH  (cytosol)
   Genes: unknown gene

15. 3-isopropylmalate dehydratase (IPPMIa), EC 4.2.1.33
   3-Carboxy-2-hydroxy-4-methylpentanoate <-> 2-Isopropylmaleate + H2O  (cytosol)
   Genes: g.26645.CDS.603 or g.26645.CDS.500 or (g.26645.CDS.603 and g.26645.CDS.500)

16. 2-isopropylmalate hydratase (IPPMIb), EC 4.2.1.33
   2-Isopropylmaleate + H2O <-> 3-Carboxy-3-hydroxy-4-methylpentanoate  (cytosol)
   Genes: g.26645.CDS.603 or g.26645.CDS.500 or (g.26645.CDS.500 and g.26645.CDS.603)

17. ketol-acid reductoisomerase (2,3-dihydroxy-3-methylbutanoate) (KARA1), EC 1.1.1.383, 1.1.1.86
   (R)-2,3-Dihydroxy-3-methylbutanoate + NADP+ <-> (S)-2-Acetolactate + H+ + NADPH  (cytosol)
   Genes: g.26645.CDS.1608 or g.26645.CDS.1608

18. 2-Acetolactate pyruvate-lyase (carboxylating) (ACLS_b), EC 2.2.1.6
   (S)-2-Acetolactate + Thiamine diphosphate <-> Hydroxy ethyl Thiamin diphosphate + pyruvate  (cytosol)
   Genes: g.26645.CDS.1416 and (g.26645.CDS.1204 or g.26645.CDS.1251)

19. (S)-2-Aceto-2-hydroxybutanoate pyruvate-lyase (carboxylating) (ACHBPL)
   2-Oxobutanoate + Hydroxy ethyl Thiamin diphosphate <-> (S)-2-Aceto-2-hydroxybutanoate + Thiamine diphosphate  (cytosol)
   Genes: g.26645.CDS.1416 and (g.26645.CDS.1204 or g.26645.CDS.1251)

20. pyruvatethiamin diphosphate acetaldehydetransferase (ACLS_a)
   H+ + pyruvate + Thiamine diphosphate -> CO2 + Hydroxy ethyl Thiamin diphosphate  (cytosol)
   Genes: (g.26645.CDS.1251 or g.26645.CDS.1204) and g.26645.CDS.1416

21. (S)-2-Acetolactate isomerase (ALACI)
   (S)-2-Acetolactate <-> 2-Oxo-3-hydroxyisovalerate  (cytosol)
   Genes: g.26645.CDS.1608

22. ketol-acid reductoisomerase (2,3-dihydroxy-3-methylbutanoate) (KARA3)
   (R)-2,3-Dihydroxy-3-methylbutanoate + NADP+ <-> 2-Oxo-3-hydroxyisovalerate + H+ + NADPH  (cytosol)
   Genes: g.26645.CDS.1608 or g.26645.CDS.1608

23. 2-Methylacetyl-CoA thiolase (MACCOAT), EC 2.3.1.16, 2.3.1.9
   2-methylacetoacetyl-CoA(4-) + CoA -> Acetyl-CoA + Propanoyl-CoA  (cytosol)
   Genes: g.26645.CDS.3694 or g.26645.CDS.342 or g.26645.CDS.36 or g.26645.CDS.879 or g.26645.CDS.2310 or g.26645.CDS.2317

24. Methylmalonyl Coenzyme A Decarboxylase (MMCD), EC 4.1.1.41, 4.1.1.9
   H+ + (S)-methylmalonyl-CoA(5-) -> CO2 + Propanoyl-CoA  (cytosol)
   Genes: g.26645.CDS.1674

25. methylmalonate-semialdehyde dehydrogenase (propanol) (MMSAD2), EC 1.2.1.87
   CoA + NAD+ + Propanal -> H+ + NADH + Propanoyl-CoA  (cytosol)
   Genes: g.26645.CDS.3024

26. 3-oxoacid CoA-transferase (Succinyl-CoA: acetoacetate) (OCOAT1r)
   acetoacetate + Succinyl-CoA <-> Acetoacetyl-CoA + Succinate  (cytosol)
   Genes: g.26645.CDS.2214 or (g.26645.CDS.3545 and g.26645.CDS.3566)